Phenylalanine metabolism in Francisella tularensis subsp. novicida
Subsystem of 264.27 (emmamglass/PATHGENN), a genome-scale metabolic model of Francisella tularensis subsp. novicida. It holds 9 reactions and 15 genes.
The model file names no subsystems; reactions are grouped by the subsystem or pathway that their identifiers have in BiGG, VMH, KEGG or MetaCyc, so a group may be only a fragment of its pathway.
The model names genes by KEGG entries, such as ftn:FTN_1439. These are probably homologs, not this organism's own genes.

- Acetyl-CoA + Succinyl-CoA ⇌ 3-Oxoadipyl-CoA + CoA in the cytosol. Succinyl-CoA:acetyl-CoA C-acyltransferase (EC 2.3.1.-, 2.3.1.16, 2.3.1.174), encoded by ftn:FTN_1439.
- Phenylpyruvate + L-Glutamate ⇌ L-Phenylalanine + 2-Oxoglutarate in the cytosol. Phenylalanine Transaminase (EC 2.6.1.1, 2.6.1.5, 2.6.1.57), encoded by ftn:FTN_1725 or ftn:FTN_1146 or mdv:C5Q96_00430 or ftn:FTN_0410.
- O2 + L-Phenylalanine → H2O + CO2 + 2-Phenylacetamide in the cytosol. L-Phenylalanine:Oxygen Oxidoreductase (Decarboxylating) (EC 1.11.1.21, 1.11.1.7, 1.13.12.9), encoded by ftd:AS84_42.
- 2-Phenylacetamide + H2O + H+ ⇌ PACT + NH3 in the cytosol. 2-phenylacetamide amidohydrolase (EC 3.5.1.4), encoded by lagg:B0E33_10030 or vei:Veis_0353.
- (3S)-3-Hydroxyadipyl-CoA ⇌ 5-Carboxy-2-pentenoyl-CoA + H2O in the cytosol. 2,3-Dehydroadipyl-Coa Hydratase (EC 4.2.1.17), encoded by dex:HWD60_13890.
- Phenylacetyl-CoA + NADPH + O2 + H+ → 2-(1,2-Epoxy-1,2-dihydrophenyl)acetyl-CoA + H2O + NADP in the cytosol. Phenylacetyl-Coa:Oxygen Oxidoreductase (1,2-Epoxidizing) (EC 1.14.13.149), encoded by bcoh:BC6307_11075.
- Benzoylformate + NAD + CoA ⇌ NADH + CO2 + Benzoyl-CoA in the cytosol. Phenylglyoxylate:Nad+ Oxidoreductase (Coa Benzoylating) (EC 1.2.1.58), encoded by tak:Tharo_1291.
- Caffeoyl-CoA + S-Adenosyl-L-methionine ⇌ Feruloyl-CoA + S-Adenosyl-homocysteine + H+ in the cytosol. Caffeoyl-CoA O-methyltransferase (EC 2.1.1.104), encoded by frt:F7308_1931 or ftt:FTV_0579.
- Hippurate + H2O ⇌ Glycine + Benzoate in the cytosol. N-Benzoylglycine amidohydrolase (EC 3.5.1.32), encoded by hhm:BN341_11590 or bapi:BBC0122_000750.

Genes: ftn:FTN_1439, ftn:FTN_1725, ftn:FTN_1146, mdv:C5Q96_00430, ftn:FTN_0410, dex:HWD60_13890, bcoh:BC6307_11075, tak:Tharo_1291, frt:F7308_1931, ftt:FTV_0579, lagg:B0E33_10030, vei:Veis_0353, hhm:BN341_11590, bapi:BBC0122_000750, ftd:AS84_42